KBase model GCF_000017425.1: Transport, extracellular
Organism: Bacillus cytotoxicus NVH 391-98
5 reactions and 7 genes.
The model file names no subsystems; reactions are grouped by the subsystem or pathway that their identifiers have in BiGG, VMH, KEGG or MetaCyc, so a group may be only a fragment of its pathway.

reaction | equation | compartment | EC | gene rule | PMID
rxn05221_c0: Na+/Proline-L symporter | L-Proline [extracellular space] + Na+ [extracellular space] ⇌ L-Proline [cytosol] + Na+ [cytosol] | several | - | putP [BCER98_RS05195] | -
rxn05514_c0: calcium transport in/out via proton antiporter | Ca2+ [cytosol] + H+ [extracellular space] ⇌ Ca2+ [extracellular space] + H+ [cytosol] | several | 2.A.19.-.- | cax [BCER98_RS02330] | -
rxn05602_c0: L-lactate reversible transport via proton symport | H+ [extracellular space] + L-Lactate [extracellular space] ⇌ H+ [cytosol] + L-Lactate [cytosol] | several | - | BCER98_RS03005 and BCER98_RS05205 and BCER98_RS18985 | -
rxn09674_c0: L-lysine reversible transport via proton symport | L-Lysine [extracellular space] + H+ [extracellular space] ⇌ L-Lysine [cytosol] + H+ [cytosol] | several | - | BCER98_RS10500 | -
rxn05313_c0: phosphate transport in/out via three Na+ symporter | Phosphate [extracellular space] + 3 Na+ [extracellular space] ⇌ Phosphate [cytosol] + 3 Na+ [cytosol] | several | 2.A.58.-.- | BCER98_RS03720 | -